iLB1025 (pwendering/respiration_modelling): Transport, extracellular
Organism: an organism or community that the file does not name
57 reactions and 29 genes.
The model file names no subsystems; reactions are grouped by the subsystem or pathway that their identifiers have in BiGG, VMH, KEGG or MetaCyc, so a group may be only a fragment of its pathway.

1. F0F1-ATP synthase Complex V (ATPS_m), EC 3.6.1.15, 3.6.1.3, 3.6.1.5
   ADP [mitochondrion] + 4 H+ [cytoplasm] + Phosphate [mitochondrion] ⇌ ATP [mitochondrion] + H2O [mitochondrion] + 3 H+ [mitochondrion]
   Genes: 302505 and 309530 and 304997 and 301321 and 303331 and 500184 and 500215 and 307698

2. Photon transport, extracellular (PHOt_e)
   Photon [extracellular space] → Photon [cytoplasm]

3. CO2 diffusion, extracellular (CO2t_e)
   CO2 [extracellular space] ⇌ CO2 [cytoplasm]

4. CO2 diffusion, mitochondrial (CO2t_m)
   CO2 [cytoplasm] ⇌ CO2 [mitochondrion]

5. CO2 diffusion, chloroplast (CO2t_h)
   CO2 [cytoplasm] ⇌ CO2 [chloroplast]

6. Ammonia transport, chloroplast (NH4t_h)
   H+ [cytoplasm] + NH4+ [cytoplasm] ⇌ H+ [chloroplast] + NH4+ [chloroplast]

7. Homgentisate transport between plastid and cytosol (HGENTISt_h)
   Homogentisate [cytoplasm] ⇌ Homogentisate [chloroplast]

8. Amino acid transporter (Gln-L), chloroplast (GLNt_h)
   L-Glutamine [chloroplast] + H+ [chloroplast] ⇌ L-Glutamine [cytoplasm] + H+ [cytoplasm]
   Genes: 307217 or 305002

9. Amino acid transporter (Gln-L), mitochondrial (GLNt_m)
   L-Glutamine [mitochondrion] + H+ [mitochondrion] ⇌ L-Glutamine [cytoplasm] + H+ [cytoplasm]
   Genes: 307217 or 305002

10. Amino acid transporter (Tyr-L), chloroplast (TYRt_h)
   H+ [chloroplast] + L-Tyrosine [chloroplast] ⇌ H+ [cytoplasm] + L-Tyrosine [cytoplasm]
   Genes: 307217 or 305002 or 306305

11. Amino acid transporter (Tyr-L), mitochondrial (TYRt_m)
   H+ [mitochondrion] + L-Tyrosine [mitochondrion] ⇌ H+ [cytoplasm] + L-Tyrosine [cytoplasm]
   Genes: 307217 or 305002 or 306305

12. Amino acid transporter (Trp-L), chloroplast (TRPt_h)
   H+ [chloroplast] + L-Tryptophan [chloroplast] ⇌ H+ [cytoplasm] + L-Tryptophan [cytoplasm]
   Genes: 307217 or 305002

13. Glycolate transport (GLYCLTt_c)
   Glycolate [chloroplast] → Glycolate [cytoplasm]

14. Glycolate transport, mitochondrial (GLYCLTt_m)
   Glycolate [cytoplasm] → Glycolate [mitochondrion]

15. Glycolate transport, peroxisomal (GLYCLTt_x)
   Glycolate [cytoplasm] → Glycolate [peroxisome]
   Genes: 306974

16. Glycolate permease (GLYCLTt_e)
   Glycolate [cytoplasm] → Glycolate [extracellular space]

17. Malate shuttle (MALt_x)
   L-Malate [peroxisome] ⇌ L-Malate [cytoplasm]
   Genes: 306974

18. O2 transport, extracellular (O2t_e)
   Oxygen [extracellular space] ⇌ Oxygen [cytoplasm]

19. O2 transport, chloroplast (O2t_h)
   Oxygen [cytoplasm] ⇌ Oxygen [chloroplast]

20. O2 transport, mitochondria (O2t_m)
   Oxygen [cytoplasm] ⇌ Oxygen [mitochondrion]

21. O2 transport, thylakoid (O2t_u)
   Oxygen [chloroplast] ⇌ Oxygen [thylakoid lumen]

22. O2 transport, peroxisome (O2t_x)
   Oxygen [cytoplasm] ⇌ Oxygen [peroxisome]

23. H2O transport, extracellular (H2Ot_e)
   H2O [extracellular space] ⇌ H2O [cytoplasm]

24. H2O transport, chloroplast (H2Ot_h)
   H2O [cytoplasm] ⇌ H2O [chloroplast]

25. H2O transport, mitochondria (H2Ot_m)
   H2O [cytoplasm] ⇌ H2O [mitochondrion]

26. H2O transport, thylakoid (H2Ot_u)
   H2O [chloroplast] ⇌ H2O [thylakoid lumen]

27. H2O transport, peroxisome (H2Ot_x)
   H2O [cytoplasm] ⇌ H2O [peroxisome]

28. 3-Methyl-2-oxopentanoate transport, mitochondria (3MOPt_m)
   (S)-3-Methyl-2-oxopentanoic acid [cytoplasm] ⇌ (S)-3-Methyl-2-oxopentanoic acid [mitochondrion]

29. 2-Oxobutanoate transport, mitochondria (2OBUTt_m)
   2-Oxobutanoate [cytoplasm] ⇌ 2-Oxobutanoate [mitochondrion]

30. 5-Formyltetrahydrofolate uptake carrier, mitochondria (5FTHFt_m)
   5-Formyltetrahydrofolate [cytoplasm] + H+ [cytoplasm] ⇌ 5-Formyltetrahydrofolate [mitochondrion] + H+ [mitochondrion]

31. AMP transport, chloroplast (AMPt_h)
   AMP [cytoplasm] ⇌ AMP [chloroplast]

32. AMP transport, peroxisome (AMPt_x)
   AMP [cytoplasm] ⇌ AMP [peroxisome]
   Genes: 306974

33. Ferrous iron uptake (GTP-dependent) (FE2GTPabc_e)
   Fe2+ [extracellular space] + GTP [cytoplasm] + H2O [cytoplasm] → Fe2+ [cytoplasm] + GDP [cytoplasm] + H+ [cytoplasm] + Phosphate [cytoplasm]

34. Ferrous iron transport, chloroplast (FE2t_h)
   Fe2+ [cytoplasm] → Fe2+ [chloroplast]
   Genes: 304610 or 304623 or 306679 or 307846

35. Ammonia transport, extracellular (NH4t_e)
   NH4+ [cytoplasm] ⇌ NH4+ [extracellular space]

36. Ammonia transport, mitochondria (NH4t_m)
   H+ [cytoplasm] + NH4+ [cytoplasm] ⇌ H+ [mitochondrion] + NH4+ [mitochondrion]

37. Sulfate transport, extracellular (SO4t_e)
   2 H+ [cytoplasm] + Sulfate [cytoplasm] ⇌ 2 H+ [extracellular space] + Sulfate [extracellular space]
   Genes: 302637

38. Hydrogen transport, peroxisome (Ht_x)
   H+ [cytoplasm] ⇌ H+ [peroxisome]

39. NADP Transport from cytosol to peroxisome (NADPt_x)
   NADP+ [cytoplasm] → NADP+ [peroxisome]

40. S-adenosyl methionine transport from the cytosol to the mitochondria (AMETt_m)
   S-Adenosyl-L-methionine [cytoplasm] → S-Adenosyl-L-methionine [mitochondrion]
   Genes: 311074

41. Glyoxylate transport from cytosol to the peroxisome (GLXt_x)
   Glyoxylate [cytoplasm] → Glyoxylate [peroxisome]
   Genes: 306974

42. Proto-heme transport from cytosol to the chloroplast (PHEMEt_h)
   Heme [chloroplast] → Heme [cytoplasm]

43. Adenine transport from mitochondria to the cytosol (ADEt_m)
   Adenine [mitochondrion] → Adenine [cytoplasm]

44. CO2 diffusion, peroxisome (CO2t_x)
   CO2 [peroxisome] ⇌ CO2 [cytoplasm]

45. CO transport via diffusion, extracellular (COt_e)
   Carbon monoxide [cytoplasm] → Carbon monoxide [extracellular space]

46. Acetaldehyde transport from the cytosol to the mitochondria (ACALDt_m)
   Acetaldehyde [cytoplasm] ⇌ Acetaldehyde [mitochondrion]

47. Cyanide transport (CYANt_c)
   Cyanide ion [extracellular space] ⇌ Cyanide ion [cytoplasm]

48. Cyanide transport from the cytosol to the mitochondria (CYANt_m)
   Cyanide ion [cytoplasm] → Cyanide ion [mitochondrion]

49. Thiocyanate transport (TCYNTt_c)
   Thiocyanate [extracellular space] ⇌ Thiocyanate [cytoplasm]

50. Thiocyanate transport, mitochondria (TCYNTt_m)
   Thiocyanate [mitochondrion] ⇌ Thiocyanate [cytoplasm]

51. Ethanol transport (ETOHt_c)
   Ethanol [extracellular space] ⇌ Ethanol [cytoplasm]

52. Phosphate/Na+ symport (PINAt_h)
   2 Sodium cation [chloroplast] + Phosphate [chloroplast] → 2 Sodium cation [cytoplasm] + Phosphate [cytoplasm]
   Genes: 307364

53. Urea active transporter, mitochondrial (UREAt_m)
   Sodium cation [cytoplasm] + Urea [cytoplasm] ⇌ Sodium cation [mitochondrion] + Urea [mitochondrion]
   Genes: 300918

54. Sodium-driven chloride bicarbonate exchanger (NAHCO3CLt_e)
   Chloride [cytoplasm] + Bicarbonate [extracellular space] + Sodium cation [extracellular space] ⇌ Chloride [extracellular space] + Bicarbonate [cytoplasm] + Sodium cation [cytoplasm]
   Genes: 310038 or 308220 or 300035 or 301443

55. Chloride:proton antiporter (2:1) (CLt_e)
   Chloride [extracellular space] + H+ [cytoplasm] ⇌ Chloride [cytoplasm] + H+ [extracellular space]
   Genes: 306073

56. ATP driven proton pump (ATPS_c), EC 3.6.1.15, 3.6.1.3, 3.6.1.5
   ATP [cytoplasm] + H2O [cytoplasm] → ADP [cytoplasm] + H+ [extracellular space] + Phosphate [cytoplasm]
   Genes: 310108 or 310232

57. Urea transporter, extracellular (UREAt_e)
   Sodium cation [extracellular space] + Urea [extracellular space] → Sodium cation [cytoplasm] + Urea [cytoplasm]
   Genes: 312031 or 310213

Genes: 302505, 309530, 304997, 301321, 303331, 500184, 500215, 307698, 300918, 310038, 308220, 300035, 301443, 307217, 305002, 306305, 306974, 304610, 304623, 306679, 307846, 302637, 311074, 306073, 307364, 310108, 310232, 312031, 310213